One subsystem of Result_Arabidopsis_CoreModel (ankueken/SCC), a genome-scale metabolic model of Arabidopsis thaliana: 8 reactions and 10 genes.

reaction | equation | compartment | EC | gene rule | PMID
amylase | H2O, water + Starch, X+5 glucose units -> Starch, X+3 glucose units + Maltose | chloroplast | 3.2.1.1, 3.2.1.2 | AMY3 and (BMY3 or BAM1 or BAM2 or CT-BMY or BAM5 or BAM6) | -
disproportionating enzyme | Starch, X+1 glucose units + Maltose -> Starch, X+2 glucose units + Glucose | chloroplast | 2.4.1.25 | DPE1 or DPE2 | -
disproportionating enzyme | Starch, X+2 glucose units + Maltose -> Starch, X+3 glucose units + Glucose | chloroplast | 2.4.1.25 | DPE1 or DPE2 | -
amylase | H2O, water + Starch, X+3 glucose units -> Starch, X+1 glucose units + Maltose | chloroplast | 3.2.1.1, 3.2.1.2 | AMY3 and (BMY3 or BAM1 or BAM2 or CT-BMY or BAM5 or BAM6) | -
disproportionating enzyme | 2 Starch, X+3 glucose units -> Starch, X+5 glucose units + Glucose | chloroplast | 2.4.1.25 | DPE1 or DPE2 | -
(starch) phosphorylase | Orthophosphate + Starch, X+2 glucose units -> Glucose 1-phosphate + Starch, X+1 glucose units | chloroplast | 3.2.1.1, 2.4.1.1 | AMY3 and PHS2 | -
disproportionating enzyme | Starch, X+1 glucose units + Maltose -> Starch, X+2 glucose units + Glucose | cytosol | 2.4.1.25 | DPE1 or DPE2 | -
(starch) phosphorylase | Starch, X+2 glucose units + Orthophosphate -> Starch, X+1 glucose units + Glucose 1-phosphate | cytosol | 2.4.1.1 | PHS2 | -

Subsystem: starch degradation